Cofactor and Prosthetic Group Biosynthesis in an organism or community that the file does not name
Subsystem of SRR9205995.asm1 (Gibbons-Lab/2021_microbiome_course_data), a genome-scale metabolic model of an organism or community that the file does not name. It holds 124 reactions and 103 genes.
The model file names no subsystems; reactions are grouped by the subsystem or pathway that their identifiers have in BiGG, VMH, KEGG or MetaCyc, so a group may be only a fragment of its pathway.

- 4-Hydroxy-L-threonine + ATP -> ADP + H+ + O-Phospho-4-hydroxy-L-threonine in the cytosol. 4-Hydroxy-L-threonine kinase (EC 2.7.1), no gene assigned.
- L-Glutamate + 2-Oxo-3-hydroxy-4-phosphobutanoate <-> 2-Oxoglutarate + O-Phospho-4-hydroxy-L-threonine in the cytosol. O-Phospho-4-hydroxy-L-threonine:2-oxoglutarate aminotransferase (EC 2.6.1.52), encoded by k141_9_131.
- 2-Oxoglutarate + H+ + Thiamine diphosphate -> CO2 + Succinate semialdehyde-thiamin diphosphate anion in the cytosol. 2-oxoglutarate decarboxylase (EC 4.1.1.71), encoded by k141_27_45.
- Isochorismate + Succinate semialdehyde-thiamin diphosphate anion -> 2-Succinyl-6-hydroxy-2,4-cyclohexadiene-1-carboxylate + Pyruvate + Thiamine diphosphate in the cytosol. 2-succinyl-6-hydroxy-2,4-cyclohexadiene 1-carboxylate synthase, encoded by k141_27_45.
- 2-Succinyl-6-hydroxy-2,4-cyclohexadiene-1-carboxylate -> H2O + O-Succinylbenzoate in the cytosol. O-succinylbenzoate-CoA synthase (EC 4.2.1.113), no gene assigned.
- ATP + CoA + O-Succinylbenzoate -> AMP + Diphosphate + O-Succinylbenzoyl-CoA in the cytosol. O-succinylbenzoate-CoA ligase (EC 6.2.1.26), encoded by k141_28_13.
- H+ + O-Succinylbenzoyl-CoA -> 1,4-dihydroxy-2-napthoyl-CoA + H2O in the cytosol. 1,4-dihydroxy-2-napthoyl-CoA synthase, encoded by k141_33_243.
- 1,4-dihydroxy-2-napthoyl-CoA + H2O -> CoA + 1,4-Dihydroxy-2-naphthoate + H+ in the cytosol. 1,4-dihydroxy-2-napthoyl-CoA thioesterase, no gene assigned.
- 1,4-Dihydroxy-2-naphthoate + H+ + All-trans-Octaprenyl diphosphate -> 2-Demethylmenaquinol 8 + CO2 + Diphosphate in the cytosol. 1,4-dihydroxy-2-naphthoate octaprenyltransferase (EC 2.5.1.74), encoded by k141_38_231.
- 2-Demethylmenaquinol 8 + S-Adenosyl-L-methionine -> S-Adenosyl-L-homocysteine + H+ + Menaquinol 8 in the cytosol. S-adenosylmethione:2-demthylmenaquinole methyltransferase (menaquinone 8) (EC 2.1.1.163), encoded by k141_44_12.
- O-Succinylbenzoyl-CoA -> CoA + 1,4-Dihydroxy-2-naphthoate in the cytosol. Naphthoate synthase (EC 4.1.3.36), encoded by k141_33_243.
- Glyceraldehyde 3-phosphate + H+ + Pyruvate -> CO2 + 1-deoxy-D-xylulose 5-phosphate in the cytosol. 1-deoxy-D-xylulose 5-phosphate synthase (EC 2.2.1.7), encoded by k141_33_267.
- 1-deoxy-D-xylulose 5-phosphate + H+ + NADPH -> 2-C-methyl-D-erythritol 4-phosphate + NADP+ in the cytosol. 1-deoxy-D-xylulose reductoisomerase (EC 1.1.1.267), encoded by k141_35_42.
- 2-C-methyl-D-erythritol 4-phosphate + CTP + H+ -> 4-(cytidine 5'-diphospho)-2-C-methyl-D-erythritol + Diphosphate in the cytosol. 2-C-methyl-D-erythritol 4-phosphate cytidylyltransferase (EC 2.7.7.60), encoded by k141_44_37.
- 4-(cytidine 5'-diphospho)-2-C-methyl-D-erythritol + ATP -> 2-phospho-4-(cytidine 5'-diphospho)-2-C-methyl-D-erythritol + ADP + H+ in the cytosol. 4-(cytidine 5'-diphospho)-2-C-methyl-D-erythritol kinase (EC 2.7.1.148), encoded by k141_6_54.
- 2-phospho-4-(cytidine 5'-diphospho)-2-C-methyl-D-erythritol -> 2-C-methyl-D-erythritol 2,4-cyclodiphosphate + CMP in the cytosol. 2-C-methyl-D-erythritol 2,4-cyclodiphosphate synthase (EC 4.6.1.12), encoded by k141_14_42.
- 2-C-methyl-D-erythritol 2,4-cyclodiphosphate + NADH -> 1-hydroxy-2-methyl-2-(E)-butenyl 4-diphosphate + H2O + NAD+ in the cytosol. 2C-methyl-D-erythritol 2,4 cyclodiphosphate dehydratase, encoded by k141_30_33.
- 1-hydroxy-2-methyl-2-(E)-butenyl 4-diphosphate + H+ + NADH -> Dimethylallyl diphosphate + H2O + NAD+ in the cytosol. 1-hydroxy-2-methyl-2-(E)-butenyl 4-diphosphate reductase (dmpp) (EC 1.17.1.2), encoded by k141_31_67 or k141_38_77.
- Dimethylallyl diphosphate + Isopentenyl diphosphate -> Geranyl diphosphate + Diphosphate in the cytosol. Dimethylallyltranstransferase (EC 2.5.1.1), encoded by k141_14_21 or k141_38_127.
- Geranyl diphosphate + Isopentenyl diphosphate -> Farnesyl diphosphate + Diphosphate in the cytosol. Geranyltranstransferase (EC 2.5.1.10), encoded by k141_14_21 or k141_38_127 or k141_6_52.
- Farnesyl diphosphate + 5 Isopentenyl diphosphate -> All-trans-Octaprenyl diphosphate + 5 Diphosphate in the cytosol. Octaprenyl pyrophosphate synthase (EC 2.5.1.90), encoded by k141_38_127.
- Farnesyl diphosphate + 8 Isopentenyl diphosphate + H+ -> 8 Diphosphate + Undecaprenyl diphosphate in the cytosol. Undecaprenyl diphosphate synthase (EC 2.5.1.31), encoded by k141_6_52 or (k141_38_127 and k141_6_52).
- 1-hydroxy-2-methyl-2-(E)-butenyl 4-diphosphate + H+ + NADH -> H2O + Isopentenyl diphosphate + NAD+ in the cytosol. 1-hydroxy-2-methyl-2-(E)-butenyl 4-diphosphate reductase (ipdp) (EC 1.17.1.2), encoded by k141_31_67 or k141_38_77.
- 1-deoxy-D-xylulose 5-phosphate + NAD+ + O-Phospho-4-hydroxy-L-threonine -> CO2 + 2 H2O + H+ + NADH + Pyridoxine 5'-phosphate + Phosphate in the cytosol. Pyridoxine 5'-phosphate synthase, encoded by k141_38_248 or k141_6_66 or (k141_38_248 and k141_6_66).
- O2 + Pyridoxine 5'-phosphate -> Hydrogen peroxide + Pyridoxal 5'-phosphate in the cytosol. Pyridoxine 5'-phosphate oxidase (EC 1.4.3.5), encoded by k141_14_23.
- D-Alanine + Pyridoxal 5'-phosphate -> Pyridoxamine 5'-phosphate + Pyruvate in the cytosol. D-alanine transaminase, encoded by k141_38_93.
- H2O + O2 + Pyridoxamine 5'-phosphate -> Hydrogen peroxide + Ammonium + Pyridoxal 5'-phosphate in the cytosol. Pyridoxamine 5'-phosphate oxidase (EC 1.4.3.5), encoded by k141_14_23.
- L-Alanine + Pyridoxal 5'-phosphate -> Pyridoxamine 5'-phosphate + Pyruvate in the cytosol. Alanine transaminase, encoded by k141_38_93.
- H2O + Pyridoxal 5'-phosphate -> Phosphate + Pyridoxal in the cytosol. Pyridoxal 5-phosphate phosphatase (EC 3.1.3.74), encoded by k141_38_177.
- H2O + Pyridoxine 5'-phosphate -> Phosphate + Pyridoxine in the cytosol. Pyridoxine 5-phosphate phosphatase (EC 3.1.3.74), encoded by k141_38_177.
- ATP + L-Cysteine + 1-deoxy-D-xylulose 5-phosphate + L-Tyrosine -> 4-Hydroxy-benzyl alcohol + 4-Methyl-5-(2-phosphoethyl)-thiazole + L-Alanine + AMP + CO2 + H2O + H+ + Diphosphate in the cytosol. Thiazole phosphate synthesis, encoded by k141_20_80 or k141_33_70 or k141_9_144 or k141_9_9 or (k141_33_70 and k141_9_144) or (k141_31_15 and k141_33_70 and k141_9_144).
- 2-Methyl-4-amino-5-hydroxymethylpyrimidine diphosphate + 4-Methyl-5-(2-phosphoethyl)-thiazole + H+ -> Diphosphate + Thiamin monophosphate in the cytosol. Thiamine-phosphate diphosphorylase (EC 2.5.1.3), encoded by k141_50_226 or k141_50_227.
- ATP + Thiamin monophosphate -> ADP + Thiamine diphosphate in the cytosol. Thiamine-phosphate kinase (EC 2.7.4.16), encoded by k141_50_103 or k141_9_9.
- H2O + Thiamine diphosphate -> H+ + Phosphate + Thiamin monophosphate in the cytosol. Thiamin pyrophosphatase (EC 3.6.1.-, 3.6.1.15), encoded by k141_8_22.
- L-Alanine + H+ + Pimeloyl-CoA <-> 8-Amino-7-oxononanoate + CO2 + CoA in the cytosol. 8-amino-7-oxononanoate synthase (EC 2.3.1.47), encoded by k141_30_28 or k141_44_81.
- 8-Amino-7-oxononanoate + S-Adenosyl-L-methionine <-> S-Adenosyl-4-methylthio-2-oxobutanoate + 7,8-Diaminononanoate in the cytosol. Adenosylmethionine-8-amino-7-oxononanoate transaminase (EC 2.6.1.62), encoded by k141_33_100.
- ATP + CO2 + 7,8-Diaminononanoate -> ADP + Dethiobiotin + 3 H+ + Phosphate in the cytosol. Dethiobiotin synthase (EC 6.3.3.3), encoded by k141_33_196.
- L-Cysteine + Dethiobiotin <-> L-Alanine + Biotin + 2 H+ in the cytosol. Biotin synthase (ala-L producing), encoded by k141_33_101.
- Dethiobiotin + 2 Sulfur <-> Biotin + Hydrogen sulfide in the cytosol. Biotin synthase (EC 2.8.1.6), encoded by k141_33_101.
- S-Adenosyl-L-methionine + Dethiobiotin + Sulfur -> Biotin + 5'-Deoxyadenosine + H+ + L-Methionine in the cytosol. Biotin synthase (EC 2.8.1.6), encoded by k141_33_101.
- 5'-Deoxyadenosine + H2O -> 5'-deoxyribose + Adenine in the cytosol. 5'-deoxyadenosine nuclosidase, no gene assigned.
- 2 S-Adenosyl-L-methionine + Dethiobiotin + Sulfur -> Biotin + 2 5'-Deoxyadenosine + 2 L-Methionine in the cytosol. DTBTST, encoded by k141_33_101.
- 2-Oxoglutarate + H+ + Isochorismate -> 2-succinyl-5-enolpyruvyl-6-hydroxy-3-cyclohexene-1-carboxylate + CO2 in the cytosol. 2-succinyl-5-enolpyruvyl-6-hydroxy-3-cyclohexene-1-carboxylate synthase (EC 2.2.1.9), encoded by k141_27_45.
- 2-succinyl-5-enolpyruvyl-6-hydroxy-3-cyclohexene-1-carboxylate -> 2-Succinyl-6-hydroxy-2,4-cyclohexadiene-1-carboxylate + Pyruvate in the cytosol. 2-succinyl-6-hydroxy-2,4-cyclohexadiene 1-carboxylate synthase (EC 4.2.99.20), encoded by k141_27_45.
- Chorismate + L-Glutamine -> 4-amino-4-deoxychorismate + L-Glutamate in the cytosol. 4-amino-4-deoxychorismate synthase (EC 2.6.1.85), encoded by k141_38_196 or k141_50_166 or (k141_38_195 and k141_38_196) or (k141_38_196 and k141_50_166).
- 4-amino-4-deoxychorismate -> 4-Aminobenzoate + H+ + Pyruvate in the cytosol. 4-aminobenzoate synthase (EC 4.1.3.38), encoded by k141_50_166 or k141_9_151.
- 4-Aminobenzoate + 6-hydroxymethyl-dihydropterin pyrophosphate -> Dihydropteroate + Diphosphate in the cytosol. Dihydropteroate synthase (EC 2.5.1.15), encoded by k141_30_35.
- ATP + Dihydropteroate + L-Glutamate -> ADP + 7,8-Dihydrofolate + H+ + Phosphate in the cytosol. Dihydrofolate synthase (EC 6.3.2.12, 6.3.2.17), encoded by k141_8_62.
- 7,8-Dihydrofolate + H+ + NADPH <-> NADP+ + 5,6,7,8-Tetrahydrofolate in the cytosol. Dihydrofolate reductase (EC 1.5.1.3), encoded by k141_30_32 or k141_30_35 or k141_50_242 or k141_50_243.
- ATP + L-Glutamate + TRNA (Glu) -> AMP + L-Glutamyl-tRNA(Glu) + Diphosphate in the cytosol. Glutamyl-tRNA synthetase (EC 6.1.1.17, 6.1.1.24), encoded by k141_33_174 or k141_50_107.
- L-Glutamyl-tRNA(Glu) + H+ + NADPH -> L-Glutamate 1-semialdehyde + NADP+ + TRNA (Glu) in the cytosol. Glutamyl-tRNA reductase (EC 1.2.1.70), encoded by k141_44_94.
- L-Glutamate 1-semialdehyde <-> 5-Amino-4-oxopentanoate in the cytosol. Glutamate-1-semialdehyde aminotransferase (EC 5.4.3.8), encoded by k141_33_178.
- 2 5-Amino-4-oxopentanoate -> 2 H2O + H+ + Porphobilinogen in the cytosol. Porphobilinogen synthase (EC 4.2.1.24), encoded by k141_35_48.
- H2O + 4 Porphobilinogen -> Hydroxymethylbilane + 4 Ammonium in the cytosol. Hydroxymethylbilane synthase (EC 2.5.1.61, 4.3.1.8), encoded by k141_44_93.
- Hydroxymethylbilane -> H2O + Uroporphyrinogen III in the cytosol. Uroporphyrinogen-III synthase (EC 4.2.1.75), encoded by k141_8_87.
- 2 S-Adenosyl-L-methionine + Uroporphyrinogen III -> 2 S-Adenosyl-L-homocysteine + Dihydrosirohydrochlorin + H+ in the cytosol. Uroporphyrinogen methyltransferase (EC 2.1.1.107), encoded by k141_8_87.
- Dihydrosirohydrochlorin + NAD+ -> H+ + NADH + Sirohydrochlorin in the cytosol. Sirohydrochlorin dehydrogenase (NAD) (EC 1.3.1.76), encoded by k141_8_87.
- Fe2+ + Sirohydrochlorin -> 3 H+ + Siroheme in the cytosol. Sirohydrochlorin ferrochelatase (EC 4.99.1.4), encoded by k141_8_87.
- 4 H+ + Uroporphyrinogen III -> 4 CO2 + Coproporphyrinogen III in the cytosol. Uroporphyrinogen decarboxylase (uroporphyrinogen III) (EC 4.1.1.37), no gene assigned.
- Coproporphyrinogen III + 2 H+ + O2 -> 2 CO2 + 2 H2O + Protoporphyrinogen IX in the cytosol. Coproporphyrinogen oxidase (O2 required) (EC 1.3.3.3), encoded by k141_27_37.
- 1.5 O2 + Protoporphyrinogen IX -> 3 H2O + Protoporphyrin in the cytosol. Protoporphyrinogen oxidase (aerobic) (EC 1.3.3.4), encoded by k141_44_7.
- Fe2+ + Protoporphyrin -> 2 H+ + Protoheme in the cytosol. Ferrochelatase (EC 4.99.1.1), no gene assigned.
- 2 S-Adenosyl-L-methionine + Coproporphyrinogen III -> 2 CO2 + 2 5'-Deoxyadenosine + 2 L-Methionine + Protoporphyrinogen IX in the cytosol. Oxygen Independent coproporphyrinogen-III oxidase (EC 1.3.98.3, 1.3.99.22), encoded by k141_27_37.
- Adenosyl cobinamide + ATP -> Adenosyl cobinamide phosphate + ADP + H+ in the cytosol. Adenosyl cobinamide kinase (EC 2.7.1.156), encoded by k141_38_47.
- 2-Demethylmenaquinone 8 + S-Adenosyl-L-methionine -> S-Adenosyl-L-homocysteine + H+ + Menaquinone 8 in the cytosol. S-adenosylmethione:2-demethylmenaquinone methyltransferase, encoded by k141_44_12.
- L-Aspartate + Menaquinone 8 -> H+ + Iminoaspartate + Menaquinol 8 in the cytosol. L-aspartate oxidase, encoded by k141_20_41.
- Dihydroxyacetone phosphate + Iminoaspartate -> 2 H2O + Phosphate + Quinolinate in the cytosol. Quinolinate synthase (EC 2.5.1.72), encoded by k141_39_2.
- 2 H+ + 5-Phospho-alpha-D-ribose 1-diphosphate + Quinolinate -> CO2 + Nicotinate D-ribonucleotide + Diphosphate in the cytosol. Nicotinate-nucleotide diphosphorylase (carboxylating) (EC 2.4.2.19), encoded by k141_14_22.
- 5-amino-1-(5-phospho-D-ribosyl)imidazole + H2O + NAD+ -> 4-Amino-2-methyl-5-phosphomethylpyrimidine + 2 Formate + 3 H+ + NADH in the cytosol. 4-amino-2-methyl-5-phosphomethylpyrimidine synthetase, encoded by k141_50_62.
- 4-Amino-2-methyl-5-phosphomethylpyrimidine + ATP -> 2-Methyl-4-amino-5-hydroxymethylpyrimidine diphosphate + ADP in the cytosol. Phosphomethylpyrimidine kinase (EC 2.7.4.7), encoded by k141_31_45 or k141_50_226.
- 2-Methyl-4-amino-5-hydroxymethylpyrimidine diphosphate + H2O -> 4-Amino-2-methyl-5-phosphomethylpyrimidine + H+ + Phosphate in the cytosol. 2-Methyl-4-amino-5-hydroxymethylpyrimidine diphosphatase, encoded by k141_38_177.
- L-Aspartate + H+ -> Beta-Alanine + CO2 in the cytosol. Aspartate 1-decarboxylase (EC 4.1.1.11, 4.1.1.15), encoded by k141_33_222 or k141_9_177.
- Beta-Alanine + ATP + (R)-Pantoate -> AMP + H+ + (R)-Pantothenate + Diphosphate in the cytosol. Pantothenate synthase (EC 6.3.2.1), encoded by k141_33_191.
- ATP + (R)-Pantothenate -> D-4'-Phosphopantothenate + ADP + H+ in the cytosol. Pantothenate kinase (EC 2.7.1.33), encoded by k141_8_6.
- D-4'-Phosphopantothenate + CTP + L-Cysteine -> N-((R)-4-Phosphopantothenoyl)-L-cysteine + CMP + H+ + Diphosphate in the cytosol. Phosphopantothenate-cysteine ligase (EC 6.3.2.5), encoded by k141_33_122 or k141_33_132.
- N-((R)-4-Phosphopantothenoyl)-L-cysteine + H+ -> CO2 + Pantetheine 4'-phosphate in the cytosol. Phosphopantothenoylcysteine decarboxylase (EC 4.1.1.36), encoded by k141_33_122 or k141_33_132.
- ATP + H+ + Pantetheine 4'-phosphate -> Dephospho-CoA + Diphosphate in the cytosol. Pantetheine-phosphate adenylyltransferase (EC 2.7.7.3), encoded by k141_35_33 or k141_35_41.
- ATP + Dephospho-CoA -> ADP + CoA + H+ in the cytosol. Dephospho-CoA kinase (EC 2.7.1.24), no gene assigned.
- L-Aspartate + Ubiquinone-8 -> H+ + Iminoaspartate + Ubiquinol-8 in the cytosol. L-aspartate oxidase, encoded by k141_20_41.
- L-Aspartate + Fumarate -> H+ + Iminoaspartate + Succinate in the cytosol. L-aspartate oxidase (EC 1.5.99), encoded by k141_20_41.
- L-Aspartate + O2 -> Hydrogen peroxide + H+ + Iminoaspartate in the cytosol. L-aspartate oxidase (EC 1.4.3.16), encoded by k141_20_41.
- ATP + CoA + Pimelate -> AMP + Pimeloyl-CoA + Diphosphate in the cytosol. 6-carboxyhexanoate-CoA ligase (EC 6.2.1.14), no gene assigned.
- D-Ribulose 5-phosphate -> 3,4-dihydroxy-2-butanone 4-phosphate + Formate in the cytosol. 3,4-Dihydroxy-2-butanone-4-phosphate synthase (EC 4.1.99.12), encoded by k141_33_173.
- 4-(1-D-Ribitylamino)-5-aminouracil + 3,4-dihydroxy-2-butanone 4-phosphate -> 6,7-Dimethyl-8-(1-D-ribityl)lumazine + 2 H2O + Phosphate in the cytosol. Riboflavin synthase (EC 2.5.1.78, 2.5.1.9), encoded by k141_33_172 or k141_38_106 or (k141_33_172 and k141_38_106).
- 2 6,7-Dimethyl-8-(1-D-ribityl)lumazine -> 4-(1-D-Ribitylamino)-5-aminouracil + Riboflavin C17H20N4O6 in the cytosol. Riboflavin synthase (EC 2.5.1.9), encoded by k141_33_172 or k141_38_106 or (k141_33_172 and k141_38_106).
- H+ + NADPH + Riboflavin C17H20N4O6 -> NADP+ + Reduced riboflavin in the cytosol. Flavin reductase (EC 1.5.1.30, 1.5.1.41), encoded by k141_38_287 or (k141_30_82 and k141_9_37).
- ATP + Riboflavin C17H20N4O6 -> ADP + FMN C17H19N4O9P + H+ in the cytosol. Riboflavin kinase (EC 2.7.1.26), encoded by k141_9_178.
- ATP + FMN C17H19N4O9P + H+ -> FAD + Diphosphate in the cytosol. FMN adenylyltransferase (EC 2.7.7.2), encoded by k141_33_165 or k141_9_178.
- FMN C17H19N4O9P + H+ + NADH -> Reduced FMN + NAD+ in the cytosol. FMN reductase (EC 1.5.1.-, 1.5.1.36, 1.5.1.39, 1.5.1.41, 1.5.1.42), encoded by k141_50_167.
- FMN C17H19N4O9P + H+ + NADPH -> Reduced FMN + NADP+ in the cytosol. FMN reductase (EC 1.5.1.-, 1.5.1.38, 1.5.1.39), encoded by k141_38_287 or (k141_30_82 and k141_9_37).
- D-Erythrose 4-phosphate + H2O + NAD+ <-> 4-Phospho-D-erythronate + 2 H+ + NADH in the cytosol. Erythrose 4-phosphate dehydrogenase (EC 1.2.1.72), encoded by k141_30_4.
- 4-Phospho-D-erythronate + NAD+ <-> H+ + NADH + 2-Oxo-3-hydroxy-4-phosphobutanoate in the cytosol. Erythronate 4-phosphate (4per) dehydrogenase (EC 1.1.1.290), encoded by k141_9_133.
- FAD + H+ + NADPH -> FADH2 + NADP+ in the cytosol. FAD reductase (EC 1.5.1.30, 1.5.1.45), encoded by k141_30_82 and k141_9_37.
- ATP + GDP -> AMP + H+ + Guanosine 3',5'-bis(diphosphate) in the cytosol. GDP diphosphokinase (EC 2.7.6.5), no gene assigned.
- H2O + Guanosine 3',5'-bis(diphosphate) -> GDP + Diphosphate in the cytosol. Guanosine-3',5'-bis(diphosphate) 3'-diphosphatase (EC 3.1.7.2), encoded by k141_33_19.
- Guanosine 3'-diphosphate 5'-triphosphate + H2O -> GTP + Diphosphate in the cytosol. Guanosine 3'-diphosphate 5'-triphosphate 3'-diphosphatase (EC 3.1.7.2), encoded by k141_33_19.
- Oxidized glutathione + H+ + NADPH <-> 2 Reduced glutathione + NADP+ in the cytosol. Glutathione oxidoreductase (EC 1.8.1.7), no gene assigned.
- Reduced glutathione + H2O -> Cys Gly + L-Glutamate in the periplasm. Glutathione hydralase (periplasmic) (EC 3.4.19.13), no gene assigned.
- GTP + H2O -> 2-Amino-4-hydroxy-6-(erythro-1,2,3-trihydroxypropyl)dihydropteridine triphosphate + Formate + H+ in the cytosol. GTP cyclohydrolase I (EC 3.5.4.16), encoded by k141_44_96.
- 2-Amino-4-hydroxy-6-(erythro-1,2,3-trihydroxypropyl)dihydropteridine triphosphate + H2O -> Dihydroneopterin monophosphate + H+ + Diphosphate in the cytosol. Dihydroneopterin triphosphate pyrophosphatase (EC 3.6.1.67), encoded by k141_31_40 or k141_38_14 or k141_44_103 or k141_50_232 or k141_8_106.
- Dihydroneopterin monophosphate + H2O -> Dihydroneopterin + Phosphate in the cytosol. Dihydroneopterin monophosphate dephosphorylase (EC 3.6.1.-), encoded by k141_31_40 or k141_38_14 or k141_50_232 or k141_8_106.
- Dihydroneopterin <-> 6-hydroxymethyl dihydropterin + Glycolaldehyde in the cytosol. Dihydroneopterin aldolase reversible (EC 4.1.2.25), no gene assigned.
- 6-hydroxymethyl dihydropterin + ATP -> 6-hydroxymethyl-dihydropterin pyrophosphate + AMP + H+ in the cytosol. 6-hydroxymethyl-dihydropterin pyrophosphokinase (EC 2.7.6.3), no gene assigned.
- GTP + 3 H2O -> 2,5-Diamino-6-(ribosylamino)-4-(3H)-pyrimidinone 5'-phosphate + Formate + 2 H+ + Diphosphate in the cytosol. GTP cyclohydrolase II (25drapp) (EC 3.5.4.25), encoded by k141_33_173.
- 2,5-Diamino-6-(ribosylamino)-4-(3H)-pyrimidinone 5'-phosphate + H2O + H+ -> 5-Amino-6-(5'-phosphoribosylamino)uracil + Ammonium in the cytosol. Diaminohydroxyphosphoribosylaminopryrimidine deaminase (25drapp) (EC 3.5.4.26), encoded by k141_9_244.
- 5-Amino-6-(5'-phosphoribosylamino)uracil + H+ + NADPH -> 5-Amino-6-(5'-phosphoribitylamino)uracil + NADP+ in the cytosol. 5-amino-6-(5-phosphoribosylamino)uracil reductase (EC 1.1.1.193), encoded by k141_20_56 or k141_9_244.
- 5-Amino-6-(5'-phosphoribitylamino)uracil + H2O -> 4-(1-D-Ribitylamino)-5-aminouracil + Phosphate in the cytosol. Pyrimidine phosphatase (EC 3.1.3.-, 3.1.3.104), encoded by k141_38_106 or k141_38_177.
- 4-Methyl-5-(2-hydroxyethyl)-thiazole + ATP -> 4-Methyl-5-(2-phosphoethyl)-thiazole + ADP + H+ in the cytosol. Hydroxyethylthiazole kinase (EC 2.7.1.50), encoded by k141_20_80 or k141_50_226 or k141_50_227.
- 4-Amino-5-hydroxymethyl-2-methylpyrimidine + ATP -> 4-Amino-2-methyl-5-phosphomethylpyrimidine + ADP + H+ in the cytosol. Hydroxymethylpyrimidine kinase (ATP) (EC 2.7.1.49), encoded by k141_31_45 or k141_50_226.
- Chorismate <-> Isochorismate in the cytosol. Isochorismate synthase (EC 5.4.4.2), encoded by k141_27_45 or k141_50_90.
- H2O + Isochorismate -> 2,3-Dihydro-2,3-dihydroxybenzoate + Pyruvate in the cytosol. Isochorismatase (EC 3.3.2.1), no gene assigned.
- 2,3-Dihydro-2,3-dihydroxybenzoate + NAD+ <-> 2,3-Dihydroxybenzoate + H+ + NADH in the cytosol. 2,3-dihydro-2,3-dihydroxybenzoate dehydrogenase (EC 1.3.1.28), encoded by k141_37_57.
- ATP + L-Threonine -> ADP + H+ + L-Threonine O-3-phosphate in the cytosol. L threonine kinase (EC 2.7.1.177), encoded by k141_44_84 or k141_9_6.
- H+ + L-Threonine O-3-phosphate -> D-1-Aminopropan-2-ol O-phosphate + CO2 in the cytosol. L threonine phosphate decarboxylase (EC 4.1.1.81), encoded by k141_35_31 or k141_38_42.
- 3-Methyl-2-oxobutanoate + H2O + 5,10-Methylenetetrahydrofolate -> 2-Dehydropantoate + 5,6,7,8-Tetrahydrofolate in the cytosol. 3-methyl-2-oxobutanoate hydroxymethyltransferase (EC 2.1.2.11), encoded by k141_31_75.
- 2-Dehydropantoate + H+ + NADPH -> NADP+ + (R)-Pantoate in the cytosol. 2-dehydropantoate 2-reductase (EC 1.1.1.169), encoded by k141_50_78 or k141_6_35.
- H2O + NAD+ -> AMP + 2 H+ + NMN in the cytosol. NAD diphosphatase (EC 3.6.1.22, 3.6.1.9), encoded by k141_28_42 or k141_44_80.
- ATP + H+ + NMN -> NAD+ + Diphosphate in the cytosol. Nicotinamide-nucleotide adenylyltransferase (EC 2.7.7.1, 2.7.7.18), encoded by k141_33_203.
- H2O + NMN -> Ammonium + Nicotinate D-ribonucleotide in the cytosol. Nicotinamide-nucleotide amidase (EC 3.5.1.42), encoded by k141_33_165.
- ATP + NAD+ -> ADP + H+ + NADP+ in the cytosol. NAD kinase (EC 2.7.1.23), encoded by k141_8_56.
- H2O + NAD+ -> ADPribose + H+ + Nicotinamide in the cytosol. NAD nucleosidase (EC 3.2.2.5, 3.2.2.6, 3.5.1.-), no gene assigned.
- ATP + Deamino-NAD+ + Ammonium -> AMP + H+ + NAD+ + Diphosphate in the cytosol. NAD synthase (nh3) (EC 6.3.1.5, 6.3.5.1), encoded by k141_27_26 or k141_9_30.
- ATP + Thiamin -> ADP + H+ + Thiamin monophosphate in the cytosol. Thiamine kinase (EC 2.7.1.89), encoded by k141_50_103.
- S-Adenosyl-L-methionine + NADPH + L-Tyrosine -> P-Cresol + 5'-Deoxyadenosine + Dehydroglycine + H+ + L-Methionine + NADP+ in the cytosol. Tyrosine lyase (EC 4.1.99.19), encoded by k141_9_144.